One subsystem of KBase model GCF_000012325.1, a genome-scale metabolic model of Colwellia psychrerythraea 34H: 9 reactions and 8 genes.
The model file names no subsystems; reactions are grouped by the subsystem or pathway that their identifiers have in BiGG, VMH, KEGG or MetaCyc, so a group may be only a fragment of its pathway.

- H2O + Acetyl-CoA + 3-Methyl-2-oxobutanoate -> CoA + H+ + 2-Isopropylmalate in the cytosol. acetyl-CoA:3-methyl-2-oxobutanoate C-acetyltransferase (thioester-hydrolysing, carboxymethyl-forming) (EC 2.3.3.13, 4.1.3.12), encoded by CPS_RS18845.
- 2-Isopropylmalate <-> H2O + 2-Isopropylmaleate in the cytosol. 2-Isopropylmalate hydro-lyase (EC 4.2.1.33), encoded by CPS_RS18860 or CPS_RS18855 or (CPS_RS18860 and CPS_RS18855).
- 3-Isopropylmalate <-> H2O + 2-Isopropylmaleate in the cytosol. 3-Isopropylmalate hydro-lyase (EC 4.2.1.33), encoded by CPS_RS18860 or CPS_RS18855 or (CPS_RS18860 and CPS_RS18855).
- 2-Aceto-2-hydroxybutanoate <-> (R)-3-Hydroxy-3-methyl-2-oxopentanoate in the cytosol. (S)-2-Aceto-2-hydroxybutanoate:NADP+ oxidoreductase (isomerizing) (EC 1.1.1.86, 5.4.99.3), encoded by CPS_RS21785.
- NADP + 2,3-Dihydroxy-3-methylvalerate <-> NADPH + H+ + (R)-3-Hydroxy-3-methyl-2-oxopentanoate in the cytosol. (R)-2,3-Dihydroxy-3-methylpentanoate:NADP+ oxidoreductase (isomerizing) (EC 1.1.1.86), encoded by CPS_RS21785.
- NAD + 3-Isopropylmalate <-> NADH + H+ + 2-isopropyl-3-oxosuccinate in the cytosol. 3-Isopropylmalate:NAD+ oxidoreductase (EC 1.1.1.85), encoded by CPS_RS18850.
- H2O + NAD + L-Isoleucine <-> NADH + NH3 + H+ + 3MOP in the cytosol. L-Isoleucine:NAD+ oxidoreductase(deaminating) (EC 1.4.1.9), encoded by CPS_RS12990.
- 2,3-Dihydroxy-3-methylvalerate -> H2O + 3MOP in the cytosol. (R)-2,3-Dihydroxy-3-methylpentanoate hydro-lyase (EC 4.2.1.9), encoded by CPS_RS09225 and CPS_RS21815.
- NADP + 2,3-Dihydroxy-isovalerate <-> NADPH + H+ + 2-Oxo-3-hydroxyisovalerate in the cytosol. (R)-2,3-Dihydroxy-3-methylbutanoate:NADP+ oxidoreductase (isomerizing) (EC 1.1.1.86), encoded by CPS_RS21785.

Subsystem: Valine, leucine and isoleucine biosynthesis